Vitamin B6 metabolism in Streptococcus intermedius BA1
Subsystem of AGORA2 Streptococcus intermedius BA1, a genome-scale metabolic model of Streptococcus intermedius BA1, version 2.01. It holds 6 reactions and 6 genes.

reaction | equation | compartment | EC | gene rule | PMID
4HTHRS: 4-Hydroxy-L-threonine synthase | H2O + O-Phospho-4-hydroxy-L-threonine → 4-Hydroxy-L-threonine + phosphate | cytosol | 4.2.3.1 | D593_RS00645 or WP_009567812.1 | -
PYDAMK: Pyridoxamine Kinase | ATP + Pyridoxamine → ADP + H+ + Pyridoxamine 5-phosphate | cytosol | 2.7.1.35 | WP_009568746.1 or D593_RS05090 | -
PYAM5POr: Pyridoxamine 5-Phosphate Oxidase | H2O + O2 + Pyridoxamine 5-phosphate → Hydrogen peroxide + Ammonium + Pyridoxal 5-phosphate | cytosol | 1.4.3.5 | DQN42_RS08530 [WP_003073927.1] | -
PYDXK: Pyridoxal Kinase | ATP + Pyridoxal → ADP + H+ + Pyridoxal 5-phosphate | cytosol | 2.7.1.35 | 1248420.3.1486_12.peg | -
PYDXNK: Pyridoxine Kinase | ATP + Pyridoxine → ADP + H+ + Pyridoxine 5-phosphate | cytosol | 2.7.1.35 | D593_RS05090 or WP_009568746.1 | -
PDX5PO2: pyridoxine 5-phosphate oxidase (anaerboic | NAD+ + Pyridoxine 5-phosphate → H+ + NADH + Pyridoxal 5-phosphate | cytosol | 1.4.3.5 | - | -

Genes: D593_RS00645, WP_009567812.1, DQN42_RS08530, WP_009568746.1, D593_RS05090, 1248420.3.1486_12.peg